Path2Models BMID000000141893: Zeatin biosynthesis
Organism: Arthrobacter phenanthrenivorans (strain DSM 18606 / JCM 16027 / LMG 23796 / Sphe3)
1 reaction and 1 gene.
The model assigns no subsystems; reactions are grouped by the KEGG pathway of their KEGG reaction, so a group may be only a fragment of its pathway. Arrows are two-way because the pipeline did not curate directions.

reaction | equation | compartment | EC | gene rule | PMID
MNXR59223_i: delta2-isopentenyl-diphosphate:tRNA isopentenyltransferase | Dimethylallyl diphosphate + polynucleotide <=> diphosphate(3-) + tRNA containing 6-isopentenyladenosine | intracellular | 2.5.1.75, 2.5.1.8 | Asphe3_14460 | -